AGORA2 Streptococcus parauberis KRS 02083: Valine, leucine, and isoleucine metabolism
Organism: Streptococcus parauberis KRS 02083
11 reactions and 11 genes.

- H+ + 2 Pyruvate → (S)-2-Acetolactate + CO2 in the cytosol. acetolactate synthase (EC 2.2.1.6), encoded by WP_003108266.1.
- H+ + Pyruvate + Thiamine diphosphate → CO2 + Hydroxy ethyl Thiamin diphosphate in the cytosol. pyruvatethiamin diphosphate acetaldehydetransferase (EC 2.2.1.6), encoded by SPJ1_RS05110 or WP_003108266.1.
- 2 isobutyryl-CoA(4-) + O2 → 2 2-Methylprop-2-enoyl-CoA + 2 H2O in the cytosol. acyl-CoA dehydrogenase (Isobutiryl-CoA) (EC 1.3.8.1), encoded by WP_004234919.1 or SPJ1_RS06575.
- 3-hydroxy-2-methylpropanoate + NAD+ → 2-methyl-3-oxopropanoate + H+ + NADH in the cytosol. 3 hydroxyisobutyrate dehydrogenase (EC 1.1.1.31), encoded by SPJ1_RS10030 or SPJ1_RS10045.
- 2-Oxoglutarate + L-isoleucine ⇌ 3-methyl-2-oxopentanoate + L-glutamate in the cytosol. Isoleucine Transaminase (EC 2.6.1.42), encoded by 1207545.3.1134_18.peg.
- 3-methyl-2-oxopentanoate + CoA + NAD+ → 2-methylbutanoyl-CoA(4-) + CO2 + NADH in the cytosol. 2-oxoisovalerate dehydrogenase (acylating; 3-methyl-2-oxopentanoate) (EC 1.2.1.25), no gene assigned.
- 2 2-methylbutanoyl-CoA(4-) + O2 → 2 2-methylcrotonoyl-CoA(4-) + 2 H2O in the cytosol. (S)-2-methylbutanoyl-CoA:oxygen 2,3-oxidoreductase (EC 1.3.8.1), encoded by SPJ1_RS06575 or WP_004234919.1.
- 2-Oxoglutarate + L-leucine ⇌ 4-methyl-2-oxopentanoate + L-glutamate in the cytosol. Leucine Transaminase (EC 2.6.1.42, 2.6.1.6, 2.6.1.67), encoded by 1207545.3.1134_18.peg.
- 4-methyl-2-oxopentanoate + CoA + NAD+ ⇌ CO2 + Isovaleryl-CoA + NADH in the cytosol. 2-oxoisovalerate dehydrogenase (acylating; 4-methyl-2-oxopentaoate) (EC 1.2.1.25), no gene assigned.
- 2-Oxoglutarate + L-valine ⇌ 3-methyl-2-oxobutanoate + L-glutamate in the cytosol. Valine Transaminase (EC 2.6.1.42, 2.6.1.6), encoded by 1207545.3.1134_18.peg.
- 2-methylacetoacetyl-CoA(4-) + CoA → Acetyl-CoA + Propanoyl-CoA in the cytosol. 2-Methylacetyl-CoA thiolase (EC 2.3.1.16), encoded by SPJ1_RS00890 or WP_003108869.1 or SPJ1_RS10040 or WP_003106456.1.

Genes: WP_003108266.1, SPJ1_RS05110, SPJ1_RS06575, WP_004234919.1, SPJ1_RS10030, SPJ1_RS10045, 1207545.3.1134_18.peg, SPJ1_RS00890, WP_003108869.1, SPJ1_RS10040, WP_003106456.1